# Cardiolipin Biosynthesis CL(18:4(6Z,9Z,12Z,15Z)/22:6(4Z,7Z,10Z,13Z,16Z,19Z)/18:2(9Z,12Z)/22:5(4Z,7Z,10Z,13Z,16Z)) (SMP0255935)

Organism: Homo sapiens
Category: Metabolite Pathway / Metabolic

## Summary
Cardiolipin (CL) is an important component of the inner mitochondrial membrane where it constitutes about 20% of the total lipid composition. It is essential for the optimal function of numerous enzymes that are involved in mitochondrial energy metabolism (Wikipedia). Cardiolipin biosynthesis occurs mainly in the mitochondria, but there also exists an alternative synthesis route for CDP-diacylglycerol that takes place in the endoplasmic reticulum. This second route may supplement this pathway. All membrane-localized enzymes are coloured dark green in the image. First, dihydroxyacetone phosphate (or glycerone phosphate) from glycolysis is used by the cytosolic enzyme glycerol-3-phosphate dehydrogenase [NAD(+)] to synthesize sn-glycerol 3-phosphate. Second, the mitochondrial outer membrane enzyme glycerol-3-phosphate acyltransferase esterifies an acyl-group to the sn-1 position of sn-glycerol 3-phosphate to form 1-acyl-sn-glycerol 3-phosphate (lysophosphatidic acid or LPA). Third, the enzyme 1-acyl-sn-glycerol-3-phosphate acyltransferase converts LPA into phosphatidic acid (PA or 1,2-diacyl-sn-glycerol 3-phosphate) by esterifying an acyl-group to the sn-2 position of the glycerol backbone. PA is then transferred to the inner mitochondrial membrane to continue cardiolipin synthesis. Fourth, magnesium-dependent phosphatidate cytidylyltransferase catalyzes the conversion of PA into CDP-diacylglycerol. Fifth, CDP-diacylglycerol--glycerol-3-phosphate 3-phosphatidyltransferase synthesizes phosphatidylglycerophosphate (PGP). Sixth, phosphatidylglycerophosphatase and protein-tyrosine phosphatase dephosphorylates PGP to form phosphatidylglycerol (PG). Last, cardiolipin synthase catalyzes the synthesis of cardiolipin by transferring a phosphatidyl group from a second CDP-diacylglycerol to PG. It requires a divalent metal cation cofactor.

## References
PMID 16678169, PMID 21173190, PMID 22409430, PMID 16460752, PMID 24549054, PMID 7772607, PMID 14702039, PMID 17974005